One subsystem of Gut microbiome atlas model msp_0696, a genome-scale metabolic model of Acidaminococcus fermentans (metagenomic species pangenome msp_0696): 19 reactions.
The model file names no subsystems; reactions are grouped by the subsystem or pathway that their identifiers have in BiGG, VMH, KEGG or MetaCyc, so a group may be only a fragment of its pathway.

- D-Serine -> NH3 + Pyruvate in the cytosol. D-serine ammonia-lyase (EC 4.3.1.18), no gene assigned.
- ATP + L-Aspartate + H+ <-> ADP + 4-Phospho-L-aspartate in the cytosol. ATP:L-aspartate 4-phosphotransferase (EC 2.7.2.4), no gene assigned.
- NADP + Phosphate + L-Aspartate4-semialdehyde <-> NADPH + 4-Phospho-L-aspartate in the cytosol. L-Aspartate-4-semialdehyde:NADP+ oxidoreductase (phosphorylating) (EC 1.2.1.11), no gene assigned.
- H2O + O2 + Sarcosine -> H2O2 + Glycine + Formaldehyde in the cytosol. Sarcosine:oxygen oxidoreductase (demethylating) (EC 1.5.3.1), no gene assigned.
- Glycine + Acetaldehyde -> L-Threonine in the cytosol. L-Threonine acetaldehyde-lyase (EC 4.1.2.5), no gene assigned.
- L-Threonine -> NH3 + 2-Oxobutyrate in the cytosol. L-threonine ammonia-lyase (EC 4.3.1.19), no gene assigned.
- H2O + Cystathionine <-> NH3 + L-Cysteine + 2-Oxobutyrate in the cytosol. L-Cystathionine Lysteine-lyase (deaminating) (EC 4.4.1.1), no gene assigned.
- H2O + Glycine + 5-10-Methylenetetrahydrofolate <-> L-Serine + Tetrahydrofolate in the cytosol. 5,10-Methylenetetrahydrofolate:glycine hydroxymethyltransferase (EC 2.1.2.1), no gene assigned.
- L-Serine -> NH3 + Pyruvate in the cytosol. L-serine ammonia-lyase (EC 4.2.1.13, 4.3.1.15, 4.3.1.17, 4.3.1.19), no gene assigned.
- L-Serine + Indoleglycerol phosphate -> H2O + L-Tryptophan + Glyceraldehyde3-phosphate in the cytosol. L-Serine hydro-lyase (adding indoleglycerol-phosphate) (EC 4.2.1.20), no gene assigned.
- L-Serine + CDP-diacylglycerol -> CMP + H+ + ps_BS in the cytosol. CDPdiacylglycerol:L-serine 3-O-phosphatidyltransferase (EC 2.7.8.8), no gene assigned.
- NADH + H+ + Hydroxypyruvate -> NAD + Glycerate in the cytosol. D-Glycerate:NADP+ 2-oxidoreductase (EC 1.1.1.26, 1.1.1.29, 1.1.1.81), no gene assigned.
- NADPH + H+ + Hydroxypyruvate -> NADP + Glycerate in the cytosol. D-Glycerate:NADP+ 2-oxidoreductase (EC 1.1.1.79, 1.1.1.81), no gene assigned.
- ATP + L-Homoserine -> ADP + O-Phospho-L-homoserine in the cytosol. ATP:L-homoserine O-phosphotransferase (EC 2.7.1.39), no gene assigned.
- H2O + O-Phospho-L-homoserine -> Phosphate + H+ + L-Threonine in the cytosol. O-Phospho-L-homoserine phospho-lyase (adding water) (EC 4.2.3.1, 4.2.99.2), no gene assigned.
- L-Allothreonine -> Glycine + Acetaldehyde in the cytosol. L-Allothreonine acetaldehyde-lyase (EC 4.1.2.5), no gene assigned.
- NADH + H+ + 3-Phosphonooxypyruvate -> NAD + 3-Phosphoglycerate in the cytosol. 3-Phospho-D-glycerate:NAD+ 2-oxidoreductase (EC 1.1.1.95), no gene assigned.
- 2-Oxoglutarate + phosphoserine <-> L-Glutamate + 3-Phosphonooxypyruvate in the cytosol. 3-Phosphoserine:2-oxoglutarate aminotransferase (EC 2.6.1.52), no gene assigned.
- L-Glutamate + L-Aspartate4-semialdehyde <-> 2-Oxoglutarate + L-2,4-Diaminobutyrate in the cytosol. L-2,4-diaminobutyrate:2-oxoglutarate 4-aminotransferase (EC 2.6.1.76), no gene assigned.

Subsystem: Glycine, serine and threonine metabolism